Transport, Outer Membrane Porin in an organism or community that the file does not name
Subsystem of ModelinRefCondition_4h2oglt_c (bgoli/cbmpy-dev), a genome-scale metabolic model of an organism or community that the file does not name. It holds 44 reactions.
The model file names no subsystems; reactions are grouped by the subsystem or pathway that their identifiers have in BiGG, VMH, KEGG or MetaCyc, so a group may be only a fragment of its pathway.

- Calcium [extracellular space] <-> Calcium [periplasm]. calcium (Ca+2) transport via diffusion (extracellular to periplasm) (EC 3.6.3.8), no gene assigned.
- L-Glutamate [extracellular space] <-> L-Glutamate [periplasm]. L-glutamate transport via diffusion (extracellular to periplasm), no gene assigned.
- Glycine [extracellular space] <-> Glycine [periplasm]. Glycine transport via diffusion (extracellular to periplasm), no gene assigned.
- L-Glutamine [extracellular space] <-> L-Glutamine [periplasm]. L-glutamine transport via diffusion (extracellular to periplasm), no gene assigned.
- Fe2+ [extracellular space] <-> Fe2+ [periplasm]. iron (II) transport via diffusion (extracellular to periplasm), no gene assigned.
- Molybdate [extracellular space] <-> Molybdate [periplasm]. molybdate transport via diffusion (extracellular to periplasm), no gene assigned.
- H2O [extracellular space] <-> H2O [periplasm]. H2O transport via diffusion (extracellular to periplasm), no gene assigned.
- H+ [extracellular space] <-> H+ [periplasm]. proton transport via diffusion (extracellular to periplasm), no gene assigned.
- L-Malate [extracellular space] <-> L-Malate [periplasm]. Malate transport via diffusion (extracellular to periplasm), no gene assigned.
- Pyruvate [extracellular space] <-> Pyruvate [periplasm]. pyruvate transport via diffusion (extracellular to periplasm), no gene assigned.
- 2-Oxoglutarate [extracellular space] <-> 2-Oxoglutarate [periplasm]. alpha-ketoglutarate transport via diffusion (extracellular to periplasm), no gene assigned.
- H2 [extracellular space] <-> H2 [periplasm]. hydrogen transport, no gene assigned.
- Sucrose [extracellular space] <-> Sucrose [periplasm]. sucrose transport transport via diffusion (extracellular to periplasm), no gene assigned.
- D-Glucose [extracellular space] <-> D-Glucose [periplasm]. glucose transport via diffusion (extracellular to periplasm), no gene assigned.
- L-Leucine [extracellular space] <-> L-Leucine [periplasm]. L-leucine transport via diffusion (extracellular to periplasm), no gene assigned.
- Cu2+ [extracellular space] <-> Cu2+ [periplasm]. copper (Cu+2) transport via diffusion (extracellular to periplasm), no gene assigned.
- L-Alanine [extracellular space] <-> L-Alanine [periplasm]. L-alanine transport via diffusion (extracellular to periplasm), no gene assigned.
- Ammonium [extracellular space] <-> Ammonium [periplasm]. ammonia transport via diffusion (extracellular to periplasm), no gene assigned.
- L-Arginine [extracellular space] <-> L-Arginine [periplasm]. L-arginine transport via diffusion (extracellular to periplasm), no gene assigned.
- Sulfate [extracellular space] <-> Sulfate [periplasm]. sulfate transport via diffusion (extracellular to periplasm), no gene assigned.
- Spermidine [extracellular space] <-> Spermidine [periplasm]. spermidine transport via diffusion (extracellular to periplasm), no gene assigned.
- L-Proline [extracellular space] <-> L-Proline [periplasm]. L-proline transport via diffusion (extracellular to periplasm), no gene assigned.
- Putrescine [extracellular space] <-> Putrescine [periplasm]. putrescine transport via diffusion (extracellular to periplasm), no gene assigned.
- Ethanol [extracellular space] <-> Ethanol [periplasm]. Ethanol transport via diffusion (extracellular to periplasm), no gene assigned.
- L-Histidine [extracellular space] <-> L-Histidine [periplasm]. L-histidine transport via diffusion (extracellular to periplasm), no gene assigned.
- O2 [extracellular space] <-> O2 [periplasm]. oxygen transport via diffusion (extracellular to periplasm), no gene assigned.
- Fe3+ [extracellular space] <-> Fe3+ [periplasm]. iron (III) transport via diffusion (extracellular to periplasm), no gene assigned.
- Acetate [extracellular space] <-> Acetate [periplasm]. acetate transport via diffusion (extracellular to periplasm), no gene assigned.
- Mn2+ [extracellular space] <-> Mn2+ [periplasm]. Manganese (Mn+2) transport via diffusion (extracellular to periplasm), no gene assigned.
- Sodium [extracellular space] <-> Sodium [periplasm]. sodium transport via diffusion (extracellular to periplasm), no gene assigned.
- L-Lysine [extracellular space] <-> L-Lysine [periplasm]. L-lysine transport via diffusion (extracellular to periplasm), no gene assigned.
- Urea [extracellular space] <-> Urea [periplasm]. Urea transport via diffusion (extracellular to periplasm), no gene assigned.
- Nitrate [extracellular space] <-> Nitrate [periplasm]. nitrate transport via diffusion (extracellular to periplasm), no gene assigned.
- Fumarate [extracellular space] <-> Fumarate [periplasm]. fumarate transport via diffusion (extracellular to periplasm), no gene assigned.
- D-Fructose [extracellular space] <-> D-Fructose [periplasm]. D-fructose transport via diffusion (extracellular to periplasm), no gene assigned.
- Co2+ [extracellular space] <-> Co2+ [periplasm]. cobalt (Co+2) transport via diffusion (extracellular to periplasm), no gene assigned.
- Succinate [extracellular space] <-> Succinate [periplasm]. succinate transport via diffusion (extracellular to periplasm), no gene assigned.
- Cyanate [extracellular space] <-> Cyanate [periplasm]. Cyanate transport via diffusion (extracellular to periplasm), no gene assigned.
- Phosphate [extracellular space] <-> Phosphate [periplasm]. phosphate transport via diffusion (extracellular to periplasm), no gene assigned.
- Citrate [extracellular space] <-> Citrate [periplasm]. citrate transport via diffusion (extracellular to periplasm), no gene assigned.
- L-Serine [extracellular space] <-> L-Serine [periplasm]. L-serine transport via diffusion (extracellular to periplasm), no gene assigned.
- CO2 [extracellular space] <-> CO2 [periplasm]. CO2 transport via diffusion (extracellular to periplasm), no gene assigned.
- Zinc [extracellular space] <-> Zinc [periplasm]. zinc (Zn+2) transport via diffusion (extracellular to periplasm), no gene assigned.
- magnesium [extracellular space] <-> magnesium [periplasm]. magnesium (Mg+2) transport via diffusion (extracellular to periplasm), no gene assigned.